# Cardiolipin Biosynthesis CL(i-16:0/i-16:0/i-18:0/i-18:0) (PW467687)

Organism: Homo sapiens
Category: Metabolic

## Reactions among these elements
1. Dihydroxyacetone phosphate + NADH => Glycerol 3-phosphate + NAD; catalysed by Glycerol-3-phosphate dehydrogenase [NAD(+)], cytoplasmic (GPD1)

## Proteins
Glycerol-3-phosphate dehydrogenase [NAD(+)], cytoplasmic (GPD1, P21695); 1-Acyl-sn-glycerol-3-phosphate acyltransferase epsilon (AGPAT5, Q9NUQ2); Phosphatidate cytidylyltransferase 2 (CDS2, O95674); CDP-diacylglycerol--glycerol-3-phosphate 3-phosphatidyltransferase, mitochondrial (PGS1, Q32NB8); Phosphatidylglycerophosphatase and protein-tyrosine phosphatase 1 (PTPMT1, Q8WUK0); Cardiolipin synthase (CRLS1, Q9UJA2); Glycerol-3-phosphate acyltransferase

## Genes in the diagram
GPAM

## Metabolites
CDP-DG(i-16:0/i-16:0); CDP-DG(i-18:0/i-18:0); Coenzyme A; Cytidine monophosphate; Cytidine triphosphate; Dihydroxyacetone phosphate; Glycerol 3-phosphate; Hydrogen Ion; Isohexadecanoyl-CoA; NAD; NADH; PG(16:0/16:0); Phosphate; Pyrophosphate; Water

## Summary
Cardiolipin (CL) is an important component of the inner mitochondrial membrane where it constitutes about 20% of the total lipid composition. It is essential for the optimal function of numerous enzymes that are involved in mitochondrial energy metabolism (Wikipedia). Cardiolipin biosynthesis occurs mainly in the mitochondria, but there also exists an alternative synthesis route for CDP-diacylglycerol that takes place in the endoplasmic reticulum. This second route may supplement this pathway. All membrane-localized enzymes are coloured dark green in the image. First, dihydroxyacetone phosphate (or glycerone phosphate) from glycolysis is used by the cytosolic enzyme glycerol-3-phosphate dehydrogenase [NAD(+)] to synthesize sn-glycerol 3-phosphate. Second, the mitochondrial outer membrane enzyme glycerol-3-phosphate acyltransferase esterifies an acyl-group to the sn-1 position of sn-glycerol 3-phosphate to form 1-acyl-sn-glycerol 3-phosphate (lysophosphatidic acid or LPA). Third, the enzyme 1-acyl-sn-glycerol-3-phosphate acyltransferase converts LPA into phosphatidic acid (PA or 1,2-diacyl-sn-glycerol 3-phosphate) by esterifying an acyl-group to the sn-2 position of the glycerol backbone. PA is then transferred to the inner mitochondrial membrane to continue cardiolipin synthesis. Fourth, magnesium-dependent phosphatidate cytidylyltransferase catalyzes the conversion of PA into CDP-diacylglycerol. Fifth, CDP-diacylglycerol--glycerol-3-phosphate 3-phosphatidyltransferase synthesizes phosphatidylglycerophosphate (PGP). Sixth, phosphatidylglycerophosphatase and protein-tyrosine phosphatase dephosphorylates PGP to form phosphatidylglycerol (PG). Last, cardiolipin synthase catalyzes the synthesis of cardiolipin by transferring a phosphatidyl group from a second CDP-diacylglycerol to PG. It requires a divalent metal cation cofactor.

## References
PMID 16678169, PMID 21173190, PMID 18238778, PMID 16460752